Folate Metabolism in an organism or community that the file does not name
Subsystem of SRR9220105.asm1 (Gibbons-Lab/2021_microbiome_course_data), a genome-scale metabolic model of an organism or community that the file does not name. It holds 17 reactions and 23 genes.
The model file names no subsystems; reactions are grouped by the subsystem or pathway that their identifiers have in BiGG, VMH, KEGG or MetaCyc, so a group may be only a fragment of its pathway.

- 2-Amino-4-hydroxy-6-(erythro-1,2,3-trihydroxypropyl)dihydropteridine triphosphate + 3 H2O => Dihydroneopterin + 2 H+ + 3 Phosphate in the cytosol. Alkaline phosphatase  Dihydroneopterin (EC 3.1.3.1), encoded by k141_160_142 or k141_77_113.
- Folate + NADPH + H+ => 7,8-Dihydrofolate + NADP+ in the cytosol. Folate reductase (EC 1.5.1.3), encoded by k141_250_140.
- Glycolaldehyde + H2O + NAD+ => Glycolate + 2 H+ + NADH in the cytosol. Glycolaldehyde dehydrogenase (EC 1.2.1.21), encoded by k141_111_20 or k141_11_132 or k141_11_156 or k141_11_76 or k141_160_35 or k141_250_235 or k141_77_180.
- 2 Amino 4 hydroxy 6 hydroxymethyl 7 8 dihydropteridine + ATP => 2 Amino 4 hydroxy 6 hydroxymethyl 7 8 dihydropteridine diphosphate + AMP + H+ in the cytosol. 2-amino-4-hydroxy-6-hydroxymethyldihydropteridine diphosphokinase, encoded by k141_250_51 or k141_420_287.
- 2 Amino 4 hydroxy 6 hydroxymethyl 7 8 dihydropteridine diphosphate + 4-Aminobenzoate => Dihydropteroate + Diphosphate in the cytosol. Dihydropteroate synthase (EC 2.5.1.15), encoded by k141_420_287.
- 5-Formyltetrahydrofolate + H+ => H2O + 5,10-Methenyltetrahydrofolate in the cytosol. Aminomethyltransferase (EC 2.1.2.10), encoded by k141_420_13 or k141_420_7.
- H2O + 5,10-Methenyltetrahydrofolate <=> 10-Formyltetrahydrofolate + H+ in the cytosol. Methenyltetrahydrofolate cyclohydrolase (EC 1.5.1.15, 3.5.4.9), encoded by k141_81_8.
- 10-Formyltetrahydrofolate + H2O => Formate + H+ + 5,6,7,8-Tetrahydrofolate in the cytosol. Formyltetrahydrofolate deformylase (EC 3.5.1.10), encoded by k141_11_2.
- ATP + Formate + 5,6,7,8-Tetrahydrofolate => 10-Formyltetrahydrofolate + ADP + Phosphate in the cytosol. Formate-tetrahydrofolate ligase (EC 6.3.4.3), encoded by k141_81_8.
- Glycine + NAD+ + 5,6,7,8-Tetrahydrofolate => CO2 + 5,10-Methylenetetrahydrofolate + NADH + Ammonium in the cytosol. Glycine Cleavage System (EC 1.4.4.2, 1.8.1.4, 2.1.2.10), encoded by k141_420_6 or (k141_250_77 and k141_420_5 and k141_420_6 and k141_420_7).
- 5,10-Methylenetetrahydrofolate + NADP+ <=> 5,10-Methenyltetrahydrofolate + NADPH in the cytosol. Methylenetetrahydrofolate dehydrogenase (NADP) (EC 1.5.1.5), encoded by k141_81_8.
- H2O + 5,10-Methenyltetrahydrofolate => 10-Formyltetrahydrofolate + H+ in the cytosol. Methenyltetrahydrofolate cyclohydrolase (EC 1.5.1.15, 3.5.4.9), encoded by k141_81_8.
- H2O + 5,10-Methenyltetrahydrofolate => 5-Formyltetrahydrofolate + H+ in the cytosol. Tetrahydrofolate aminomethyltransferase (EC 2.1.2.10), encoded by k141_399_37.
- 5-Formyltetrahydrofolate + ATP => ADP + 5,10-Methenyltetrahydrofolate + Phosphate in the cytosol. 5 formethyltetrahydrofolate cyclo ligase (EC 6.3.3.2), encoded by k141_420_13.
- 5,10-Methylenetetrahydrofolate + NAD+ => 5,10-Methenyltetrahydrofolate + NADH in the cytosol. Methylenetetrahydrofolate dehydrogenase  NAD (EC 1.5.1.15), encoded by k141_276_287 or k141_81_8.
- 2 H+ + 5,10-Methylenetetrahydrofolate + NADH => 5-Methyltetrahydrofolate + NAD+ in the cytosol. 5,10-methylenetetrahydrofolate reductase (NADH) (EC 1.5.1.20), encoded by k141_459_94.
- 2 H+ + 5,10-Methylenetetrahydrofolate + NADPH => 5-Methyltetrahydrofolate + NADP+ in the cytosol. 5 10 methylenetetrahydrofolatereductase  NADPH (EC 1.5.1.20), encoded by k141_276_295 or k141_459_94.